The Consensus Genome-Scale Metabolic Model of Yeast (hongzhonglu/digital_cell_course): Alternate carbon metabolism
Organism: Saccharomyces cerevisiae S288C
9 reactions and 5 genes.

reaction | equation | compartment | EC | gene rule | PMID
r_0320: D-arabinose 1-dehydrogenase (NAD) | D-arabinose + NAD => D-arabinono-1,4-lactone + H+ + NADH | cytoplasm | 1.1.1.116 | ARA2 [YMR041C] | 17097644
r_0987: S-formylglutathione hydralase | H2O + S-formylglutathione => formate + glutathione + H+ | cytoplasm | 3.1.2.12 | YJL068C | -
r_4220: 4-nitrophenyl phosphate phosphohydrolase | H2O + 4-nitrophenyl phosphate <=> H+ + phosphate + 4-nitrophenol | cytoplasm | 3.1.3.41 | PHO13 [YDL236W] | -
r_4230: Probable amidase (EC 3.5.1.4) | ammonium + Acrylic acid <=> H2O + Acrylamide | cytoplasm | 3.5.1.4 | AMD2 [YDR242W] | -
r_4390: beta-glucosidase (methyl-alpha-D-glucoside) | H2O + methyl alpha-D-glucopyranoside <=> D-glucose + methanol | cytoplasm | 3.2.1.21 | - | -
r_4491: arabinose reductase (D-arabinose) | D-arabinose + H+ + NADPH => NADP(+) + D-arabinitol | cytoplasm | - | - | -
r_0321: D-arabinose 1-dehydrogenase (NADP) | D-arabinose + NADP(+) => D-arabinono-1,4-lactone + H+ + NADPH | cytoplasm | 1.1.1.117 | ARA1 [YBR149W] | -
r_4569: Carboxylic ester hydrolases | acetate + H+ + Hydroquinone => H2O + 4-hydroxyphenyl acetate | cytoplasm | 3.1.1.-, 3.1.1.2 | - | -
r_4575: 3-oxopropanoate carboxy-lyase | H+ + 3-oxopropanoate => acetaldehyde + CO2 | cytoplasm | 4.1.1.-, 4.2.1.155 | - | -

Genes: ARA2, ARA1, YJL068C, PHO13, AMD2